bin_041 (David-Lee86/min-com-choc): Ac/N-end rule pathway
Organism: an organism or community that the file does not name
21 reactions and 3 genes.

reaction | equation | compartment | EC | gene rule | PMID
RXN-17851 | an N-terminal-L-methionyl-L-glutaminyl-[protein] + acetyl-CoA -> an N-terminal Nα-acetyl-L-methionyl-L-glutaminyl-[protein] + CoA + H+ | cytosol | - | - | -
RXN-17856 | acetyl-CoA + an N-terminal-L-methionyl-L-phenylalanyl-[protein] -> an N-terminal Nα-acetyl-L-methionyl-L-phenylalanyl-[protein] + CoA + H+ | cytosol | - | - | -
RXN-17850 | an N-terminal-L-methionyl-L-asparaginyl-[protein] + acetyl-CoA -> an N-terminal-Nα-acetyl-L-methionyl-L-asparaginyl-[protein] + CoA + H+ | cytosol | - | - | -
RXN-17852 | an N-terminal-L-methionyl-L-aspartyl-[protein] + acetyl-CoA -> an N-terminal-Nα-acetyl-L-methionyl-L-aspartyl-[protein] + CoA + H+ | cytosol | - | - | -
RXN-17853 | an N-terminal-L-methionyl-L-glutamyl-[protein] + acetyl-CoA -> an N-terminal Nα-acetyl-L-methionyl-L-glutamyl-[protein] + CoA + H+ | cytosol | - | - | -
RXN-17854 | acetyl-CoA + an N-terminal-L-methionyl-L-leucyl-[protein] -> an N-terminal Nα-acetyl-L-methionyl-L-leucyl-[protein] + CoA + H+ | cytosol | - | - | -
RXN-17855 | acetyl-CoA + an N-terminal-L-methionyl-L-isoleucyl-[protein] -> an N-terminal Nα-acetyl-L-methionyl-L-isoleucyl-[protein] + CoA + H+ | cytosol | - | - | -
RXN-17857 | acetyl-CoA + an N-terminal-L-methionyl-L-tryptophyl-[protein] -> an N-terminal Nα-acetyl-L-methionyl-L-tryptophyl-[protein] + CoA + H+ | cytosol | - | - | -
RXN-17858 | acetyl-CoA + an N-terminal-L-methionyl-L-tyrosyl-[protein] -> an N-terminal Nα-acetyl-L-methionyl-L-tyrosyl-[protein] + CoA + H+ | cytosol | - | - | -
RXN-17875 | an N-terminal-L-methionyl-glycyl-[protein] + H2O -> an N-terminal glycyl-[protein] + L-methionine | cytosol | - | (bin_041_contig1118_3461_4384_+) or (bin_041_contig40_2092_2259_-) or (bin_041_contig40_991_1824_-) | -
RXN-17862 | acetyl-CoA + an N-terminal glycyl-[protein] -> an N-terminal Nα-acetyl-glycyl-[protein] + CoA + H+ | cytosol | - | - | -
RXN-17878 | an N-terminal-L-methionyl-L-valyl-[protein] + H2O -> an N-terminal L-valyl-[protein] + L-methionine | cytosol | - | (bin_041_contig1118_3461_4384_+) or (bin_041_contig40_2092_2259_-) or (bin_041_contig40_991_1824_-) | -
RXN-17859 | acetyl-CoA + an N-terminal L-valyl-[protein] -> an N-terminal Nα-acetyl-L-valyl-[protein] + CoA + H+ | cytosol | - | - | -
RXN-17874 | an N-terminal-L-methionyl-L-cysteinyl-[protein] + H2O -> an N-terminal L-cysteinyl-[protein] + L-methionine | cytosol | - | (bin_041_contig1118_3461_4384_+) or (bin_041_contig40_2092_2259_-) or (bin_041_contig40_991_1824_-) | -
RXN-17861 | acetyl-CoA + an N-terminal L-cysteinyl-[protein] -> an N-terminal Nα-acetyl-L-cysteinyl-[protein] + CoA + H+ | cytosol | - | - | -
RXN-17877 | an N-terminal-L-methionyl-L-threonyl-[protein] + H2O -> an N-terminal L-threonyl-[protein] + L-methionine | cytosol | - | (bin_041_contig1118_3461_4384_+) or (bin_041_contig40_2092_2259_-) or (bin_041_contig40_991_1824_-) | -
RXN-17864 | acetyl-CoA + an N-terminal L-threonyl-[protein] -> an N-terminal Nα-acetyl-L-threonyl-[protein] + CoA + H+ | cytosol | - | - | -
RXN-17873 | an N-terminal-L-methionyl-L-alanyl-[protein] + H2O -> an N-terminal L-alanyl-[protein] + L-methionine | cytosol | - | (bin_041_contig1118_3461_4384_+) or (bin_041_contig40_2092_2259_-) or (bin_041_contig40_991_1824_-) | -
RXN-17860 | acetyl-CoA + an N-terminal L-alanyl-[protein] -> an N-terminal N-acetyl-L-alanyl-[protein] + CoA + H+ | cytosol | - | - | -
RXN-17876 | an N-terminal-L-methionyl-L-seryl-[protein] + H2O -> an N-terminal L-seryl-[protein] + L-methionine | cytosol | - | (bin_041_contig1118_3461_4384_+) or (bin_041_contig40_2092_2259_-) or (bin_041_contig40_991_1824_-) | -
RXN-17863 | acetyl-CoA + an N-terminal L-seryl-[protein] -> an N-terminal Nα-acetyl-L-seryl-[protein] + CoA + H+ | cytosol | - | - | -